S-Adenosyl-L-Methionine Biosynthesis (SMP0426530)

Organism: Acinetobacter baumannii SDF
Category: Metabolite Pathway / Metabolic
Propagated by homology from SMP0000857

Summary
S-adenosyl-L-methionine biosynthesis(SAM) is synthesized in the cytosol of the cell from L-methionine and ATP. This reaction is catalyzed by methionine adenosyltransferase. L methione is taken up from the environment through a complex reaction coupled transport and then proceeds too synthesize the s adenosylmethionine through a adenosylmethionine synthase. S-adenosylmethionine then interacts with a hydrogen ion through an adenosylmethionine decarboxylase resulting in a carbon dioxide and a S-adenosyl 3-methioninamine. This compound interacts with a putrescine through a spermidine synthase resulting in a spermidine, a hydrogen ion and a S-methyl-5'-thioadenosine. The latter compound is degraded by interacting with a water molecule through a 5' methylthioadenosine nucleosidase resulting in an adenine and a S-methylthioribose which is then release into the environment